One subsystem of Path2Models BMID000000141199, a genome-scale metabolic model of Desulfurivibrio alkaliphilus (strain DSM 19089 / UNIQEM U267 / AHT2): 4 reactions and 5 genes.
The model assigns no subsystems; reactions are grouped by the KEGG pathway of their KEGG reaction, so a group may be only a fragment of its pathway. Arrows are two-way because the pipeline did not curate directions.

1. reduced ferredoxin:acetylene oxidoreductase (ATP-hydrolysing), EC 1.18.6.1
   2 H(+) + reduced ferredoxin + H2O + ATP + acetylene ⇌ oxidized ferredoxin + ADP + phosphate + ethene  (intracellular)
   Genes: DaAHT2_2455 or DaAHT2_2458 or DaAHT2_2459

2. R05351, EC 1.1.1.-
   H(+) + NADH(2-) + acetyl-CoA(4-) ⇌ CoA + oxirane + NAD(+)  (intracellular)
   Genes: DaAHT2_2119

3. trans-3-Chloro-2-propene-1-ol:NAD+ oxidoreductase, EC 1.1.1.1
   H(+) + NADH(2-) + trans-3-Chloroallyl aldehyde ⇌ 3-chloroprop-2-en-1-ol + NAD(+)  (intracellular)
   Genes: DaAHT2_0946

4. cis-3-chloro-2-propene-1-ol:NAD+ oxidoreductase, EC 1.1.1.1
   H(+) + NADH(2-) + cis-3-Chloroallyl aldehyde ⇌ cis-3-chloroprop-2-en-1-ol + NAD(+)  (intracellular)
   Genes: DaAHT2_0946

Genes: DaAHT2_2455, DaAHT2_2458, DaAHT2_2459, DaAHT2_2119, DaAHT2_0946

Subsystem: Chloroalkane and chloroalkene degradation